Purine catabolism in Streptococcus mutans TCI 92
Subsystem of AGORA2 Streptococcus mutans TCI 92, a genome-scale metabolic model of Streptococcus mutans TCI 92, version 2.01. It holds 17 reactions and 19 genes.

1. 5aizc decarboxylase (5AIZCDC), EC 4.1.1.21
   5-amino-1-(5-phospho-D-ribosyl)imidazole-4-carboxylate + H+ → 5-amino-1-(5-phospho-D-ribosyl)imidazole + CO2  (cytosol)
   Genes: (K5K_RS0100255 and K5K_RS0100260) or K5K_RS0100260 or K5K_RS0100255
   MetaNetX MNXR81638

2. 5-Hydroxyisourate amidohydrolase (5HISAH)
   5-Hydroxyisourate + H2O ⇌ 5-Hydroxy-2-oxo-4-ureido-2,5-dihydro-1H-imidazole-5-carboxylate + H+  (cytosol)
   Genes: WP_002263270.1 or K5K_RS0105500

3. Adenosine Deaminase (ADA), EC 3.5.4.4
   Adenosine + H2O + H+ → Inosine + Ammonium  (cytosol)
   Genes: WP_002267283.1 or K5K_RS0105900
   Rhea 24411; KEGG R01560; MetaNetX MNXR95432

4. Purine-Nucleoside Phosphorylase (Inosine) (PUNP5), EC 2.4.2.1, 2.4.2.15
   Inosine + phosphate ⇌ Hypoxanthine + alpha-D-Ribose 1-phosphate  (cytosol)
   Genes: (K5K_RS0105580 or K5K_RS0105570) or (deoD or WP_002263213.1 or WP_002279583.1)
   Rhea 27649; KEGG R01863; MetaNetX MNXR103347

5. Purine-Nucleoside Phosphorylase (Deoxyinosine) (PUNP6), EC 2.4.2.1, 2.4.2.4
   Deoxyinosine + phosphate ⇌ 2-Deoxy-D-ribose 1-phosphate + Hypoxanthine  (cytosol)
   Genes: (K5K_RS0105570 or K5K_RS0105580) or (WP_002263213.1 or deoD or WP_002279583.1)
   Rhea 27753; KEGG R02748; MetaNetX MNXR103348

6. Purine-Nucleoside Phosphorylase (Deoxyadenosine) (PUNP2), EC 2.4.2.1
   2-deoxyadenosine + phosphate ⇌ 2-Deoxy-D-ribose 1-phosphate + Adenine  (cytosol)
   Genes: (K5K_RS0105580 or K5K_RS0105570) or (WP_002263213.1 or deoD or WP_002279583.1)
   Rhea 27745; KEGG R02557; MetaNetX MNXR103344

7. Purine-Nucleoside Phosphorylase (Deoxyguanosine) (PUNP4), EC 2.4.2.1, 2.4.2.4
   Deoxyguanosine + phosphate ⇌ 2-Deoxy-D-ribose 1-phosphate + Guanine  (cytosol)
   Genes: (K5K_RS0105580 or K5K_RS0105570) or (WP_002263213.1 or deoD or WP_002279583.1)
   Rhea 27741; KEGG R01969; MetaNetX MNXR103346

8. Guanine Deaminase (GUAD), EC 3.5.4.3
   Guanine + H2O + H+ → Ammonium + Xanthine  (cytosol)
   Genes: K5K_RS0105900 or WP_002267283.1
   Rhea 14668; KEGG R01676; MetaNetX MNXR100464

9. Xanthine hydrolysis (XNTHNH)
   H2O + Xanthine ⇌ 5-Ureido-4-imidazole carboxylate + H+  (cytosol)
   Genes: K5K_RS0105520

10. 5-Ureido-4-imidazole carboxylate hydrolase (UICH)
   5-Ureido-4-imidazole carboxylate + H2O + 2 H+ ⇌ 4-Amino-5-imidazolecarboxylic acid + CO2 + Ammonium  (cytosol)
   Genes: K5K_RS0101145 or WP_002262731.1

11. Xanthine phosphoribosyltransferase, reversible (XPPTr), EC 2.4.2.22, 2.4.2.8
   Diphosphate + Xanthosine 5-phosphate ⇌ 5-Phospho-alpha-D-ribose 1-diphosphate + Xanthine  (cytosol)
   Genes: K5K_RS0100060 or hpt
   MetaNetX MNXR70076

12. Purine-Nucleoside Phosphorylase (Guanosine) (PUNP3), EC 2.4.2.1, 2.4.2.15
   Guanosine + phosphate ⇌ Guanine + alpha-D-Ribose 1-phosphate  (cytosol)
   Genes: (K5K_RS0105580 or K5K_RS0105570) or (WP_002263213.1 or deoD or WP_002279583.1)
   Rhea 13236; KEGG R02147; MetaNetX MNXR103345

13. Purine nucleoside:orthophosphate ribosyltransferase (PNSDOPRT)
   Nebularine + phosphate ⇌ Purine + alpha-D-Ribose 1-phosphate  (cytosol)
   Genes: WP_002263213.1 or WP_002279583.1 or deoD

14. Urate-3-ribonucleoside:orthophosphate D-ribosyltransferase (URNRT)
   phosphate + Urate-3-ribonucleoside ⇌ alpha-D-Ribose 1-phosphate + Urate  (cytosol)
   Genes: WP_002262219.1 or K5K_RS0105085

15. N-Formiminoglycine hydroxylase (FGLYH)
   N-Formimidoylglycine ⇌ 4-Imidazolone + H2O + H+  (cytosol)
   Genes: K5K_RS0105520

16. 5-Nucleotidase (IMP) (NTD11), EC 3.1.3.5, 3.1.3.99
   H2O + IMP → Inosine + phosphate  (cytosol)
   Genes: K5K_RS0105495
   Rhea 27721; KEGG R01126; MetaNetX MNXR102030

17. Ureidoglycine aminohydrolase (URDGLYAH), EC 3.5.3.26
   H2O + Ureidoglycine ⇌ Ammonium + (-)-Ureidoglycolate  (cytosol)
   Genes: K5K_RS0101145 or WP_002262731.1
   MetaNetX MNXR84385